Organism: Homo sapiens
Category: Metabolic

Description:
A triglyceride (TG, triacylglycerol, TAG, or triacylglyceride) is an ester derived from glycerol and three fatty acids. Triglycerides are the main constituents of body fat in humans and other animals, as well as vegetable fat. They are also present in the blood to enable the bidirectional transference of adipose fat and blood glucose from the liver, and are a major component of human skin oils. (Wikipedia) De novo biosynthesis of triglycerides is also known as the phosphatidic acid pathway, and it is mainly associated with the liver and adipose tissue. All membrane-localized enzymes are coloured dark green in the image. First, dihydroxyacetone phosphate (or glycerone phosphate) from glycolysis is used by the cytosolic enzyme glycerol-3-phosphate dehydrogenase [NAD(+)] to synthesize sn-glycerol 3-phosphate. Second, the mitochondrial outer membrane enzyme glycerol-3-phosphate acyltransferase esterifies an acyl-group to the sn-1 position of sn-glycerol 3-phosphate to form 1-acyl-sn-glycerol 3-phosphate (lysophosphatidic acid or LPA). The next three steps are localized to the endoplasmic reticulum membrane. The enzyme 1-acyl-sn-glycerol-3-phosphate acyltransferase converts LPA into phosphatidic acid (1,2-diacyl-sn-glycerol 3-phosphate) by esterifying an acyl-group to the sn-2 position of the glycerol backbone. Next, magnesium-dependent phosphatidate phosphatase catalyzes the conversion of phosphatidic acid into diacylglycerol. Last, the enzyme diacylglycerol O-acyltransferase synthesizes triacylglycerol from diacylglycerol and a fatty acyl-CoA.

Proteins:
Glycerol-3-phosphate acyltransferase 1, mitochondrial (GPAM, Q9HCL2); Glycerol-3-phosphate dehydrogenase [NAD(+)], cytoplasmic (GPD1, P21695); 1-acyl-sn-glycerol-3-phosphate acyltransferase alpha (AGPAT1, Q99943); Diacylglycerol O-acyltransferase 1 (DGAT1, O75907); Phosphatidate phosphatase LPIN1 (LPIN1, Q14693)

Metabolites:
Anteisopentacosanoyl-CoA; Coenzyme A; DG(20:0/a-25:0/0:0); Dihydroxyacetone phosphate; Eicosanoyl-CoA; Glycerol 3-phosphate; Hydrogen Ion; LPA(20:0/0:0); NAD; NADH; PA(20:0/a-25:0); Phosphate; Stearoyl-CoA; TG(20:0/a-25:0/18:0); Water

Steps:
1. NADH + Dihydroxyacetone phosphate + Hydrogen Ion => NAD + Glycerol 3-phosphate; catalyst: Glycerol-3-phosphate dehydrogenase [NAD(+)], cytoplasmic (GPD1)
2. Eicosanoyl-CoA + Glycerol 3-phosphate => Coenzyme A + LPA(20:0/0:0); catalyst: Glycerol-3-phosphate acyltransferase 1, mitochondrial (GPAM)
3. LPA(20:0/0:0) + Anteisopentacosanoyl-CoA => Coenzyme A + PA(20:0/a-25:0); catalyst: 1-acyl-sn-glycerol-3-phosphate acyltransferase alpha (AGPAT1)
4. Water + PA(20:0/a-25:0) => DG(20:0/a-25:0/0:0) + Phosphate; catalyst: Phosphatidate phosphatase LPIN1 (LPIN1)
5. DG(20:0/a-25:0/0:0) + Stearoyl-CoA => Coenzyme A + TG(20:0/a-25:0/18:0); catalyst: Diacylglycerol O-acyltransferase 1 (DGAT1)

Linked pathways:
Glycolysis via Dihydroxyacetone phosphate

References:
PMID 18238778, PMID 21873652, PMID 16214399, PMID 8944226, PMID 24549054, PMID 7772607, PMID 14702039, PMID 17974005

Pathway: De Novo Triacylglycerol Biosynthesis TG(20:0/a-25:0/18:0) (SMP0034048, PW034950)